Vitamin B6 metabolism in Eubacterium cellulosolvens LD2006
Subsystem of AGORA2 Eubacterium cellulosolvens LD2006, a genome-scale metabolic model of Eubacterium cellulosolvens LD2006, version 2.01. It holds 4 reactions and 3 genes.

reaction | equation | compartment | EC | gene rule | PMID
E4PD: Erythrose 4-phosphate dehydrogenase | D-Erythrose 4-phosphate + H2O + NAD+ <-> 4-Phospho-D-erythronate + 2 H+ + NADH | cytosol | 1.2.1.72 | T358_RS0112000 | -
PLPS: Pyridoxine biosynthesis glutamine amidotransferase | Glyceraldehyde 3-phosphate + L-glutamine + D-ribulose 5-phosphate(2-) -> L-glutamate + 3 H2O + H+ + phosphate + Pyridoxal 5-phosphate | cytosol | 2.4.2.- | - | -
OHPBAT: O-Phospho-4-hydroxy-L-threonine:2-oxoglutarate aminotransferase | L-glutamate + 2-Oxo-3-hydroxy-4-phosphobutanoate <-> 2-Oxoglutarate + O-Phospho-4-hydroxy-L-threonine | cytosol | 2.6.1.52 | T358_RS0113775 | -
4HTHRS: 4-Hydroxy-L-threonine synthase | H2O + O-Phospho-4-hydroxy-L-threonine -> 4-Hydroxy-L-threonine + phosphate | cytosol | 4.2.3.1 | T358_RS0104410 | -